One subsystem of Rectum.out.p_ctg.gfa.seq.fa.len.circular.fa.192 (ParkinsonLab/ChickenGIT_modeling), a genome-scale metabolic model of an organism or community that the file does not name: 3 reactions and 1 gene.

reaction | equation | compartment | EC | gene rule | PMID
3-oxoadipate:NAD+ oxidoreductase | H+ + NADH + Maleylacetate → NAD + 3-Oxoadipate | cytosol | 1.3.1.32 | Rectum_out_p_ctg_gfa_seq_fa_len_circular_154177_155604 | -
3-oxoadipate:NADP+ oxidoreductase | H+ + NADPH + Maleylacetate → NADP + 3-Oxoadipate | cytosol | 1.3.1.32 | Rectum_out_p_ctg_gfa_seq_fa_len_circular_154177_155604 | -
maleylacetate reductase | H+ + NADH + 5-Methylmaleylacetate → NAD + 2-Methyl-3-oxoadipate | cytosol | 1.3.1.32 | Rectum_out_p_ctg_gfa_seq_fa_len_circular_154177_155604 | -

Subsystem: 3,5-dichlorocatechol degradation